Pathway: Pyrimidine metabolism - Actinomyces sp. oral taxon 897
KEGG pathway acto00240
Organism: Actinomyces sp. oral taxon 897 (Prokaryotes > Bacteria > Actinomycetota > Actinomyces)
Projected from a reference pathway through KEGG orthologs, so not all of it need apply to this organism.
Class: Metabolism > Nucleotide metabolism

Pyrimidine ribonucleotide biosynthesis, UMP => UDP/UTP,CDP/CTP (module M00052, complete in this genome):
1) UMP <=> UDP. ATP + UMP <=> ADP + UDP (R00158, EC 2.7.4.22). Catalysed by uridylate kinase: C3V41_00710.
2) UDP <=> UTP. ATP + UDP <=> ADP + UTP (R00156, EC 2.7.4.6). Catalysed by nucleoside-diphosphate kinase: C3V41_05780.
3) UTP => CTP. ATP + UTP + Ammonia <=> ADP + Orthophosphate + CTP (R00571, EC 6.3.4.2). Catalysed by CTP synthase: C3V41_02415. Alternatively: ATP + UTP + L-Glutamine + H2O <=> ADP + Orthophosphate + CTP + L-Glutamate (R00573, EC 6.3.4.2). Catalysed by CTP synthase: C3V41_02415.
4) CTP <=> CDP. ATP + CDP <=> ADP + CTP (R00570, EC 2.7.4.6). Catalysed by nucleoside-diphosphate kinase: C3V41_05780.

Deoxyribonucleotide biosynthesis, ADP/GDP/CDP/UDP => dATP/dGTP/dCTP/dUTP (module M00053, complete in this genome):
1) ADP => dADP. dADP + Thioredoxin disulfide + H2O <=> Thioredoxin + ADP (R02017, EC 1.17.4.1). Catalysed by ribonucleoside-diphosphate reductase alpha chain: C3V41_08975; ribonucleoside-diphosphate reductase beta chain: nrdF (C3V41_08685).
2) dADP => dATP. ATP + dADP <=> ADP + dATP (R01137, EC 2.7.4.6). Catalysed by nucleoside-diphosphate kinase: C3V41_05780.
3) New starting compound: GDP => dGDP. dGDP + Thioredoxin disulfide + H2O <=> GDP + Thioredoxin (R02019, EC 1.17.4.1). Catalysed by ribonucleoside-diphosphate reductase alpha chain: C3V41_08975; ribonucleoside-diphosphate reductase beta chain: nrdF.
4) dGDP => dGTP. ATP + dGDP <=> ADP + dGTP (R01857, EC 2.7.4.6). Catalysed by nucleoside-diphosphate kinase: C3V41_05780.
5) New starting compound: CDP => dCDP. dCDP + Thioredoxin disulfide + H2O <=> Thioredoxin + CDP (R02024, EC 1.17.4.1). Catalysed by ribonucleoside-diphosphate reductase alpha chain: C3V41_08975; ribonucleoside-diphosphate reductase beta chain: nrdF.
6) dCDP <=> dCTP. ATP + dCDP <=> ADP + dCTP (R02326, EC 2.7.4.6). Catalysed by nucleoside-diphosphate kinase: C3V41_05780.
7) New starting compound: UDP => dUDP. dUDP + Thioredoxin disulfide + H2O <=> Thioredoxin + UDP (R02018, EC 1.17.4.1). Catalysed by ribonucleoside-diphosphate reductase alpha chain: C3V41_08975; ribonucleoside-diphosphate reductase beta chain: nrdF.
8) dUDP <=> dUTP. ATP + dUDP <=> ADP + dUTP (R02331, EC 2.7.4.6). Catalysed by nucleoside-diphosphate kinase: C3V41_05780.

De novo pyrimidine biosynthesis, glutamine (+ PRPP) => UMP (module M00051, partly present):
1) L-Glutamine => Carbamoyl phosphate. 2 ATP + L-Glutamine + HCO3- + H2O <=> 2 ADP + Orthophosphate + L-Glutamate + Carbamoyl phosphate (R00575, EC 6.3.5.5). Catalysed by carbamoyl-phosphate synthase large subunit: carB (C3V41_03565); carbamoyl-phosphate synthase small subunit: C3V41_03570.
2) Carbamoyl phosphate => N-Carbamoyl-L-aspartate. Carbamoyl phosphate + L-Aspartate <=> Orthophosphate + N-Carbamoyl-L-aspartate (R01397, EC 2.1.3.2). Catalysed by aspartate carbamoyltransferase catalytic subunit: C3V41_03580.
3) N-Carbamoyl-L-aspartate <=> (S)-Dihydroorotate. (S)-Dihydroorotate + H2O <=> N-Carbamoyl-L-aspartate (R01993, EC 3.5.2.3). Catalysed by dihydroorotase: C3V41_03575.
4) (S)-Dihydroorotate <=> Orotate. (S)-Dihydroorotate + Quinone <=> Orotate + Hydroquinone (R01868, EC 1.3.5.2). Catalysed by dihydroorotate dehydrogenase: C3V41_02480.
5) Orotate + 5-Phospho-alpha-D-ribose 1-diphosphate <=> Orotidine 5'-phosphate. Orotidine 5'-phosphate + Diphosphate <=> Orotate + 5-Phospho-alpha-D-ribose 1-diphosphate (R01870, EC 2.4.2.10). Catalysed by orotate phosphoribosyltransferase: C3V41_11255.
6) Orotidine 5'-phosphate => UMP. Orotidine 5'-phosphate <=> UMP + CO2 (R00965, EC 4.1.1.23). Catalysed by orotidine-5'-phosphate decarboxylase: pyrF (C3V41_03560).

Pyrimidine deoxyribonucleotide biosynthesis, UDP => dTTP (module M00938, partly present):
1) UDP => dUDP. Reaction R02018 (C3V41_08975, nrdF), as in step 7 of module M00053.
2) dUDP <=> dUTP. Reaction R02331 (C3V41_05780), as in step 8 of module M00053.
3) dUTP => dUMP. Reaction R02100. No gene is listed for this step.
4) dUMP => dTMP. dUMP + 5,10-Methylenetetrahydrofolate <=> Dihydrofolate + dTMP (R02101, EC 2.1.1.45). Catalysed by thymidylate synthase: C3V41_05800.
5) dTMP => dTDP. ATP + dTMP <=> ADP + dTDP (R02094, EC 2.7.4.9). Catalysed by dTMP kinase: tmk (C3V41_08270).
6) dTDP <=> dTTP. ATP + dTDP <=> ADP + dTTP (R02093, EC 2.7.4.6). Catalysed by nucleoside-diphosphate kinase: C3V41_05780.

Further reactions:
  Uracil => UMP. UMP + Diphosphate <=> Uracil + 5-Phospho-alpha-D-ribose 1-diphosphate (R00966, EC 2.4.2.9). Catalysed by uracil phosphoribosyltransferase: C3V41_09885; pyrimidine operon attenuation protein / uracil phosphoribosyltransferase: C3V41_03585.
  dUMP => dUDP. ATP + dUMP <=> ADP + dUDP (R02098, EC 2.7.4.9). Catalysed by dTMP kinase: tmk.
  dTTP => dTMP. dTTP + H2O <=> dTMP + Diphosphate (R11323, EC 3.6.1.-). Catalysed by nucleoside triphosphate pyrophosphatase: C3V41_06175.
  UTP => UMP. UTP + H2O <=> UMP + Diphosphate (R00662, EC 3.6.1.-). Catalysed by nucleoside triphosphate pyrophosphatase: C3V41_06175.
  UTP => dUTP. UTP + Formate <=> dUTP + CO2 + H2O (R11635, EC 1.1.98.6). Catalysed by ribonucleoside-triphosphate reductase (formate): C3V41_09775.
  CTP => CMP. CTP + H2O <=> CMP + Diphosphate (R00515, EC 3.6.1.-). Catalysed by nucleoside triphosphate pyrophosphatase: C3V41_06175.
  2'-Deoxy-5-hydroxymethylcytidine-5'-diphosphate => 2'-Deoxy-5-hydroxymethylcytidine-5'-triphosphate. 2'-Deoxy-5-hydroxymethylcytidine-5'-diphosphate + ATP <=> 2'-Deoxy-5-hydroxymethylcytidine-5'-triphosphate + ADP (R00139, EC 2.7.4.6). Catalysed by nucleoside-diphosphate kinase: C3V41_05780.
  CTP => dCTP. CTP + Formate <=> dCTP + CO2 + H2O (R11636, EC 1.1.98.6). Catalysed by ribonucleoside-triphosphate reductase (formate): C3V41_09775.

Modules complete in this genome:
  Pyrimidine ribonucleotide biosynthesis, UMP => UDP/UTP,CDP/CTP (M00052)
  Deoxyribonucleotide biosynthesis, ADP/GDP/CDP/UDP => dATP/dGTP/dCTP/dUTP (M00053)
